One subsystem of metaCycRxns (SysBioChalmers/RAVEN), a genome-scale metabolic model of an organism or community that the file does not name: 11 reactions.

- 3'-phosphonatoadenosine 5'-(3-{(3R)-3-hydroxy-2,2-dimethyl-4-[(3-{[2-(triacontanoylsulfanyl)ethyl]amino}-3-oxopropyl)amino]-4-oxobutyl} diphosphate) + H2O => CoA + CH3-[CH2]28-COO(-) + H+. RXN-20355, no gene assigned.
- CH3-[CH2]28-COO(-) + O2 + Red-NADPH-Hemoprotein-Reductases => 30-hydroxymelissate + Flavin + H2O. RXN-20353, no gene assigned.
- ATP + CoA + 30-hydroxymelissate => AMP + 30-hydroxytriacontanoyl-CoA + PPi. RXN-20354, no gene assigned.
- Sphinganine + 30-hydroxytriacontanoyl-CoA => CoA + (4R)-N-(30-hydroxytriacontanoyl)-sphinganine + H+. RXN-20387, no gene assigned.
- (4R)-N-(30-hydroxytriacontanoyl)-sphinganine + Triglyceride => ceramide E(C30:0)OdS(C18:0) + Diacylglycerides. RXN-20388, no gene assigned.
- 30-hydroxytriacontanoyl-CoA + Phytosphingosine => CoA + (4R)-N-(30-hydroxytriacontanoyl)-4-hydroxysphinganine + H+. RXN-20360, no gene assigned.
- (4R)-N-(30-hydroxytriacontanoyl)-4-hydroxysphinganine + Triglyceride => ceramide E(C30:0)OP(C18:0) + Diacylglycerides. RXN-20361, no gene assigned.
- 30-hydroxytriacontanoyl-CoA + (2S,3R,4E,6R)-2-amino-4-octadecene-1,3,6-triol => CoA + N-(30-hydroxytriacontanoyl)-(6R)-6-hydroxy-4-sphingenine + H+. RXN-20358, no gene assigned.
- N-(30-hydroxytriacontanoyl)-(6R)-6-hydroxy-4-sphingenine + Triglyceride => ceramide E(C30:0)OH(C18:1) + Diacylglycerides. RXN-20359, no gene assigned.
- 30-hydroxytriacontanoyl-CoA + Sphingoid => CoA + N-(30-hydroxytriacontanoyl)-sphingosine + H+. RXN-20356, no gene assigned.
- N-(30-hydroxytriacontanoyl)-sphingosine + Triglyceride => N-(30-(9Z,12Z-octadecadienoyloxy)-tricontanoyl)-sphing-4-enine + Diacylglycerides. RXN-20357, no gene assigned.

Subsystem: acylceramide biosynthesis